A KEGG organism pathway
Organism: Schistosoma mansoni (Eukaryotes > Animals > other Protostomes > Flatworms)
The steps and any description are KEGG's general ones. This genome's genes are matched to them by orthology.

[Reaction sequence 1]
1) Glycine => 5-Aminolevulinate. Succinyl-CoA + Glycine <=> 5-Aminolevulinate + CoA + CO2 (R00830, EC 2.3.1.37). Catalysed by 5-aminolevulinate synthase: Smp_045260.
2) 5-Aminolevulinate => Porphobilinogen. 2 5-Aminolevulinate <=> Porphobilinogen + 2 H2O (R00036, EC 4.2.1.24). Catalysed by porphobilinogen synthase: Smp_045810.1.
3) Porphobilinogen => Hydroxymethylbilane. 4 Porphobilinogen + H2O <=> Hydroxymethylbilane + 4 Ammonia (R00084, EC 2.5.1.61). Catalysed by hydroxymethylbilane synthase: Smp_095130.
4) Hydroxymethylbilane => Uroporphyrinogen III. Hydroxymethylbilane <=> Uroporphyrinogen III + H2O (R03165, EC 4.2.1.75). Catalysed by uroporphyrinogen-III synthase: Smp_079840.
5) Uroporphyrinogen III => Coproporphyrinogen III. Uroporphyrinogen III <=> Coproporphyrinogen III + 4 CO2 (R03197, EC 4.1.1.37). Catalysed by uroporphyrinogen decarboxylase: Smp_143740.
6) Coproporphyrinogen III => Protoporphyrinogen IX. Coproporphyrinogen III + Oxygen <=> Protoporphyrinogen IX + 2 CO2 + 2 H2O (R03220, EC 1.3.3.3). Catalysed by coproporphyrinogen III oxidase: Smp_162280.
7) Protoporphyrinogen IX => Protoporphyrin. Protoporphyrinogen IX + 3 Oxygen <=> Protoporphyrin + 3 Hydrogen peroxide (R03222, EC 1.3.3.4). Catalysed by protoporphyrinogen/coproporphyrinogen III oxidase: Smp_068250.
8) Protoporphyrin => Heme. Protoporphyrin + Fe2+ <=> Heme + 2 H+ (R00310, EC 4.98.1.1). Catalysed by protoporphyrin/coproporphyrin ferrochelatase: Smp_140790.

[Reaction sequence 2]
1) IMP => N6-(1,2-Dicarboxyethyl)-AMP. GTP + IMP + L-Aspartate <=> GDP + Orthophosphate + N6-(1,2-Dicarboxyethyl)-AMP (R01135, EC 6.3.4.4). Catalysed by adenylosuccinate synthase: Smp_055990.
2) N6-(1,2-Dicarboxyethyl)-AMP => AMP. N6-(1,2-Dicarboxyethyl)-AMP <=> Fumarate + AMP (R01083, EC 4.3.2.2). Catalysed by adenylosuccinate lyase: Smp_038030.
3) AMP => ADP. ATP + AMP <=> 2 ADP (R00127, EC 2.7.4.3). Catalysed by adenylate kinase: Smp_061940.1, Smp_071390, Smp_152810, Smp_163660, Smp_194530, Smp_197230; adenylate kinase: Smp_050570. Alternatively: Nucleoside triphosphate + AMP <=> NDP + ADP (R00333, EC 2.7.4.10). Catalysed by nucleoside-triphosphate--adenylate kinase: Smp_153160.
4) ADP => ATP. ATP + NDP <=> ADP + Nucleoside triphosphate (R00331, EC 2.7.4.6). Catalysed by nucleoside-diphosphate kinase: Smp_081790, Smp_092750, Smp_153530.

[Reaction sequence 3]
1) UMP <=> UDP. ATP + UMP <=> ADP + UDP (R00158, EC 2.7.4.14). Catalysed by UMP-CMP kinase: Smp_043620.
2) UDP <=> UTP. ATP + UDP <=> ADP + UTP (R00156, EC 2.7.4.6). Catalysed by nucleoside-diphosphate kinase: Smp_081790, Smp_092750, Smp_153530.
3) UTP => CTP. ATP + UTP + Ammonia <=> ADP + Orthophosphate + CTP (R00571, EC 6.3.4.2). Catalysed by CTP synthase: Smp_134650. Alternatively: ATP + UTP + L-Glutamine + H2O <=> ADP + Orthophosphate + CTP + L-Glutamate (R00573, EC 6.3.4.2). Catalysed by CTP synthase: Smp_134650.
4) CTP <=> CDP. ATP + CDP <=> ADP + CTP (R00570, EC 2.7.4.6). Catalysed by nucleoside-diphosphate kinase: Smp_081790, Smp_092750, Smp_153530.

[Reaction sequence 4]
1) Octanoyl-[acp] => [Glycine cleavage system H]-N6-octanoyl-L-lysine. Octanoyl-[acp] + Glycine cleavage system H <=> [Glycine cleavage system H]-N6-octanoyl-L-lysine + Acyl-carrier protein (R12428, EC 2.3.1.181). Catalysed by lipoyl(octanoyl) transferase 2: Smp_176550.
2) [Glycine cleavage system H]-N6-octanoyl-L-lysine => Dihydrolipoylprotein. [Glycine cleavage system H]-N6-octanoyl-L-lysine + [Fe-S] cluster scaffold protein carrying a [4Fe-4S]2+ cluster + 2 S-Adenosyl-L-methionine + 2 Reduced [2Fe-2S] ferredoxin + 8 H+ <=> Dihydrolipoylprotein + [Fe-S] cluster scaffold protein + 2 Hydrogen sulfide + 4 Fe2+ + 2 L-Methionine + 2 5'-Deoxyadenosine + 2 Oxidized [2Fe-2S] ferredoxin (R12424, EC 2.8.1.8). Catalysed by lipoyl synthase: Smp_010100.
3) Dihydrolipoylprotein => Enzyme N6-(dihydrolipoyl)lysine. Dihydrolipoylprotein + Lipoyl-carrier protein E2 <=> Glycine cleavage system H + Enzyme N6-(dihydrolipoyl)lysine (R12432, EC 2.3.1.204). Catalysed by lipoyltransferase 1: Smp_086960.

[Reaction sequence 5]
1) L-Glutamine => Carbamoyl phosphate. 2 ATP + L-Glutamine + HCO3- + H2O <=> 2 ADP + Orthophosphate + L-Glutamate + Carbamoyl phosphate (R00575, EC 6.3.5.5). Catalysed by carbamoyl-phosphate synthase / aspartate carbamoyltransferase / dihydroorotase: Smp_186670.
2) Carbamoyl phosphate => N-Carbamoyl-L-aspartate. Carbamoyl phosphate + L-Aspartate <=> Orthophosphate + N-Carbamoyl-L-aspartate (R01397, EC 2.1.3.2). Catalysed by carbamoyl-phosphate synthase / aspartate carbamoyltransferase / dihydroorotase: Smp_186670.
3) N-Carbamoyl-L-aspartate => (S)-Dihydroorotate. (S)-Dihydroorotate + H2O <=> N-Carbamoyl-L-aspartate (R01993, EC 3.5.2.3). Catalysed by carbamoyl-phosphate synthase / aspartate carbamoyltransferase / dihydroorotase: Smp_186670.
4) (S)-Dihydroorotate => Orotate. (S)-Dihydroorotate + Quinone <=> Orotate + Hydroquinone (R01868, EC 1.3.5.2). Catalysed by dihydroorotate dehydrogenase: Smp_078730.
5) Orotate + 5-Phospho-alpha-D-ribose 1-diphosphate => Orotidine 5'-phosphate. Orotidine 5'-phosphate + Diphosphate <=> Orotate + 5-Phospho-alpha-D-ribose 1-diphosphate (R01870, EC 2.4.2.10). Catalysed by uridine monophosphate synthetase: Smp_050540.
6) Orotidine 5'-phosphate => UMP. Orotidine 5'-phosphate <=> UMP + CO2 (R00965, EC 4.1.1.23). Catalysed by uridine monophosphate synthetase: Smp_050540.

[Reaction sequence 6 (genes listed for only part of it)]
1) L-Glutamyl-tRNA(Glu) => (S)-4-Amino-5-oxopentanoate. Reaction R04109. No gene is listed for this step.
2) (S)-4-Amino-5-oxopentanoate => 5-Aminolevulinate. Reaction R02272. No gene is listed for this step.
3) 5-Aminolevulinate => Porphobilinogen. Reaction R00036 (Smp_045810.1), as in step 2 of reaction sequence 1.
4) Porphobilinogen => Hydroxymethylbilane. Reaction R00084 (Smp_095130), as in step 3 of reaction sequence 1.
5) Hydroxymethylbilane => Uroporphyrinogen III. Reaction R03165 (Smp_079840), as in step 4 of reaction sequence 1.
6) Uroporphyrinogen III => Coproporphyrinogen III. Reaction R03197 (Smp_143740), as in step 5 of reaction sequence 1.
7) Coproporphyrinogen III => Coproporphyrin III. Coproporphyrinogen III + 3 Oxygen <=> Coproporphyrin III + 3 Hydrogen peroxide (R04178, EC 1.3.3.15). Catalysed by protoporphyrinogen/coproporphyrinogen III oxidase: Smp_068250.
8) Coproporphyrin III => Fe-coproporphyrin III. Fe-coproporphyrin III + 2 H+ <=> Coproporphyrin III + Fe2+ (R11329, EC 4.99.1.9). Catalysed by protoporphyrin/coproporphyrin ferrochelatase: Smp_140790.
9) Fe-coproporphyrin III => Heme. Reaction R11522. No gene is listed for this step.

[Reaction sequence 7 (genes listed for only part of it)]
1) 4-Hydroxybenzoate + all-trans-Polyprenyl diphosphate => 4-Hydroxy-3-polyprenylbenzoate. Reaction R05000. No gene is listed for this step.
2) 4-Hydroxy-3-polyprenylbenzoate => 3,4-Dihydroxy-5-polyprenylbenzoate. 4-Hydroxy-3-polyprenylbenzoate + 2 Reduced [2Fe-2S] ferredoxin + Oxygen + 2 H+ <=> 3,4-Dihydroxy-5-polyprenylbenzoate + 2 Oxidized [2Fe-2S] ferredoxin + H2O (R08770, EC 1.14.15.45). Catalysed by 4-hydroxy-3-polyprenylbenzoate 5-hydroxylase / 2-methoxy-6-polyprenylphenol 4-hydroxylase: Smp_153460.
3) 3,4-Dihydroxy-5-polyprenylbenzoate => 3-Methoxy-4-hydroxy-5-polyprenylbenzoate. 3,4-Dihydroxy-5-polyprenylbenzoate + S-Adenosyl-L-methionine <=> 3-Methoxy-4-hydroxy-5-polyprenylbenzoate + S-Adenosyl-L-homocysteine (R08771, EC 2.1.1.114). Catalysed by polyprenyldihydroxybenzoate methyltransferase / 3-demethylubiquinol 3-O-methyltransferase: Smp_029060.
4) 3-Methoxy-4-hydroxy-5-polyprenylbenzoate => 2-Polyprenyl-6-methoxyphenol. 3-Methoxy-4-hydroxy-5-polyprenylbenzoate <=> 2-Polyprenyl-6-methoxyphenol + CO2 (R08772, EC 4.1.1.130). Catalysed by 4-hydroxy-3-methoxy-5-polyprenylbenzoate decarboxylase: Smp_001430.
5) 2-Polyprenyl-6-methoxyphenol => 2-Methoxy-6-all-trans-polyprenyl-1,4-benzoquinol. 2-Polyprenyl-6-methoxyphenol + 2 Reduced [2Fe-2S] ferredoxin + Oxygen + 2 H+ <=> 2-Methoxy-6-all-trans-polyprenyl-1,4-benzoquinol + 2 Oxidized [2Fe-2S] ferredoxin + H2O (R13426, EC 1.14.15.46). Catalysed by 4-hydroxy-3-polyprenylbenzoate 5-hydroxylase / 2-methoxy-6-polyprenylphenol 4-hydroxylase: Smp_153460.
6) 2-Methoxy-6-all-trans-polyprenyl-1,4-benzoquinol => 5-Methoxy-2-methyl-3-(all-trans-polyprenyl)benzene-1,4-diol. S-Adenosyl-L-methionine + 2-Methoxy-6-all-trans-polyprenyl-1,4-benzoquinol <=> S-Adenosyl-L-homocysteine + 5-Methoxy-2-methyl-3-(all-trans-polyprenyl)benzene-1,4-diol (R09737, EC 2.1.1.201). Catalysed by 2-methoxy-6-polyprenyl-1,4-benzoquinol methylase: Smp_021910.
7) 5-Methoxy-2-methyl-3-(all-trans-polyprenyl)benzene-1,4-diol => 2-Polyprenyl-3-methyl-6-methoxy-1,4-benzoquinone. Reaction R13456. No gene is listed for this step.
8) 2-Polyprenyl-3-methyl-6-methoxy-1,4-benzoquinone => 2-Polyprenyl-3-methyl-5-hydroxy-6-methoxy-1,4-benzoquinone. Reaction R13408. No gene is listed for this step.
9) 2-Polyprenyl-3-methyl-5-hydroxy-6-methoxy-1,4-benzoquinone => Ubiquinone. 2-Polyprenyl-3-methyl-5-hydroxy-6-methoxy-1,4-benzoquinone + S-Adenosyl-L-methionine <=> Ubiquinone + S-Adenosyl-L-homocysteine (R08781, EC 2.1.1.64). Catalysed by polyprenyldihydroxybenzoate methyltransferase / 3-demethylubiquinol 3-O-methyltransferase: Smp_029060.

[Reaction sequence 8 (genes listed for only part of it)]
1) L-Tryptophan => L-Formylkynurenine. L-Tryptophan + Oxygen <=> L-Formylkynurenine (R00678, EC 1.13.11.52). Catalysed by indoleamine 2,3-dioxygenase: Smp_133900.
2) L-Formylkynurenine => L-Kynurenine. L-Formylkynurenine + H2O <=> Formate + L-Kynurenine (R01959, EC 3.5.1.9). Catalysed by arylformamidase: Smp_074940.
3) L-Kynurenine => 3-Hydroxy-L-kynurenine. Reaction R01960. No gene is listed for this step.
4) 3-Hydroxy-L-kynurenine => 3-Hydroxyanthranilate. 3-Hydroxy-L-kynurenine + H2O <=> 3-Hydroxyanthranilate + L-Alanine (R02668, EC 3.7.1.3). Catalysed by kynureninase: Smp_023470.
5) 3-Hydroxyanthranilate => 2-Amino-3-carboxymuconate semialdehyde. Reaction R02665. No gene is listed for this step.
6) 2-Amino-3-carboxymuconate semialdehyde => Quinolinate. Quinolinate + H2O <=> 2-Amino-3-carboxymuconate semialdehyde (R04293). Non-enzymatic.
7) Quinolinate => Nicotinate D-ribonucleotide. Reaction R03348. No gene is listed for this step.
8) Nicotinate D-ribonucleotide => Deamino-NAD+. ATP + Nicotinate D-ribonucleotide <=> Diphosphate + Deamino-NAD+ (R03005, EC 2.7.7.1, 2.7.7.18). Catalysed by nicotinamide mononucleotide adenylyltransferase: Smp_123490.
9) Deamino-NAD+ => NAD+. ATP + Deamino-NAD+ + L-Glutamine + H2O <=> AMP + Diphosphate + NAD+ + L-Glutamate (R00257, EC 6.3.5.1). Catalysed by NAD+ synthase (glutamine-hydrolysing): Smp_075060, Smp_162660.

[Reaction sequence 9]
1) Octanoyl-[acp] => [Lipoyl-carrier protein E2]-N6-octanoyl-L-lysine. Octanoyl-[acp] + Lipoyl-carrier protein E2 <=> [Lipoyl-carrier protein E2]-N6-octanoyl-L-lysine + Acyl-carrier protein (R12427, EC 2.3.1.181). Catalysed by lipoyltransferase 1: Smp_086960.
2) [Lipoyl-carrier protein E2]-N6-octanoyl-L-lysine => Enzyme N6-(dihydrolipoyl)lysine. [Lipoyl-carrier protein E2]-N6-octanoyl-L-lysine + [Fe-S] cluster scaffold protein carrying a [4Fe-4S]2+ cluster + 2 S-Adenosyl-L-methionine + 2 Reduced [2Fe-2S] ferredoxin + 8 H+ <=> Enzyme N6-(dihydrolipoyl)lysine + [Fe-S] cluster scaffold protein + 2 Hydrogen sulfide + 4 Fe2+ + 2 L-Methionine + 2 5'-Deoxyadenosine + 2 Oxidized [2Fe-2S] ferredoxin (R12423, EC 2.8.1.8). Catalysed by lipoyl synthase: Smp_010100.
3) From the substrate of step 1: Octanoyl-[acp] => [Glycine cleavage system H]-N6-octanoyl-L-lysine. Reaction R12428 (Smp_176550), as in step 1 of reaction sequence 4.
4) [Glycine cleavage system H]-N6-octanoyl-L-lysine => Dihydrolipoylprotein. Reaction R12424 (Smp_010100), as in step 2 of reaction sequence 4.

[Reaction sequence 10 (genes listed for only part of it)]
1) GTP => (8S)-3',8-Cyclo-7,8-dihydroguanosine 5'-triphosphate. GTP + S-Adenosyl-L-methionine + Reduced acceptor <=> (8S)-3',8-Cyclo-7,8-dihydroguanosine 5'-triphosphate + 5'-Deoxyadenosine + L-Methionine + Acceptor (R09394, EC 4.1.99.22). Catalysed by GTP 3',8-cyclase / cyclic pyranopterin monophosphate synthase: Smp_171270.
2) (8S)-3',8-Cyclo-7,8-dihydroguanosine 5'-triphosphate => Precursor Z. (8S)-3',8-Cyclo-7,8-dihydroguanosine 5'-triphosphate + H2O <=> Precursor Z + Diphosphate (R11372, EC 4.6.1.17). Catalysed by GTP 3',8-cyclase / cyclic pyranopterin monophosphate synthase: Smp_171270.
3) Precursor Z => Molybdopterin. Reaction R09395. No gene is listed for this step.
4) Molybdopterin => Adenylated molybdopterin. ATP + Molybdopterin <=> Diphosphate + Adenylated molybdopterin (R09726, EC 2.7.7.75). Catalysed by gephyrin: Smp_158680.
5) Adenylated molybdopterin => Molybdoenzyme molybdenum cofactor. Adenylated molybdopterin + Molybdate <=> Molybdoenzyme molybdenum cofactor + AMP + H2O (R09735, EC 2.10.1.1). Catalysed by gephyrin: Smp_158680.

[Reaction sequence 11]
1) L-Glutamate => gamma-L-Glutamyl-L-cysteine. ATP + L-Glutamate + L-Cysteine <=> ADP + Orthophosphate + gamma-L-Glutamyl-L-cysteine (R00894, EC 6.3.2.2). Catalysed by glutamate---cysteine ligase catalytic subunit: Smp_013860.
2) gamma-L-Glutamyl-L-cysteine => Glutathione. ATP + gamma-L-Glutamyl-L-cysteine + Glycine <=> ADP + Orthophosphate + Glutathione (R00497, EC 6.3.2.3). Catalysed by glutathione synthase: Smp_142960.

[Further reactions]
L-Glutamate => L-Glutamyl-tRNA(Glu). tRNA(Glu) + L-Glutamate + ATP <=> L-Glutamyl-tRNA(Glu) + Diphosphate + AMP (R05578, EC 6.1.1.17). Catalysed by glutamyl-tRNA synthetase: Smp_009520; bifunctional glutamyl/prolyl-tRNA synthetase: Smp_138930.1.
Malonyl-[acp] methyl ester => 3-Ketoglutaryl-[acp] methyl ester. Malonyl-[acp] methyl ester + Malonyl-[acyl-carrier protein] <=> 3-Ketoglutaryl-[acp] methyl ester + CO2 + Acyl-carrier protein (R10115, EC 2.3.1.179). Catalysed by 3-oxoacyl-[acyl-carrier-protein] synthase II: Smp_009150.1.
Glutaryl-[acp] methyl ester => 3-Ketopimeloyl-[acp] methyl ester. Glutaryl-[acp] methyl ester + Malonyl-[acyl-carrier protein] <=> 3-Ketopimeloyl-[acp] methyl ester + CO2 + Acyl-carrier protein (R10119, EC 2.3.1.179). Catalysed by 3-oxoacyl-[acyl-carrier-protein] synthase II: Smp_009150.1.
Riboflavin => FMN. ATP + Riboflavin <=> ADP + FMN (R00549, EC 2.7.1.26). Catalysed by riboflavin kinase: Smp_013150.
FMN => FAD. ATP + FMN <=> Diphosphate + FAD (R00161, EC 2.7.7.2). Catalysed by FAD synthetase: Smp_126650.
5-Methoxy-2-methyl-3-(all-trans-polyprenyl)benzene-1,4-diol => 3-Demethylubiquinol. 5-Methoxy-2-methyl-3-(all-trans-polyprenyl)benzene-1,4-diol + Reduced acceptor + Oxygen <=> 3-Demethylubiquinol + Acceptor + H2O (R12067, EC 1.14.99.60). Catalysed by 3-demethoxyubiquinol 3-hydroxylase: Smp_180060.
D-Fructose 6-phosphate => D-Mannose 6-phosphate. D-Mannose 6-phosphate <=> D-Fructose 6-phosphate (R00772, EC 5.3.1.8). Catalysed by mannose-6-phosphate isomerase: Smp_089590.
D-Mannose 6-phosphate <=> D-Mannose 1-phosphate (R01818, EC 5.4.2.8). Catalysed by phosphomannomutase: Smp_087860.
D-Mannose 1-phosphate => GDP-mannose. GTP + D-Mannose 1-phosphate <=> Diphosphate + GDP-mannose (R00885, EC 2.7.7.13). Catalysed by mannose-1-phosphate guanylyltransferase: Smp_000510, Smp_028730, Smp_048240.
Dihydropteroate => Dihydrofolate. ATP + Dihydropteroate + L-Glutamate <=> ADP + Orthophosphate + Dihydrofolate (R02237, EC 6.3.2.17). Catalysed by folylpolyglutamate synthase: Smp_162030.
Dihydrofolate <=> Tetrahydrofolate. Tetrahydrofolate + NAD+ <=> Dihydrofolate + NADH + H+ (R00936, EC 1.5.1.3). Catalysed by dihydrofolate reductase: Smp_175230.
Dihydrofolate <=> Tetrahydrofolate. Tetrahydrofolate + NADP+ <=> Dihydrofolate + NADPH + H+ (R00939, EC 1.5.1.3). Catalysed by dihydrofolate reductase: Smp_175230.
D-Glucose 1-phosphate => UDP-glucose. UTP + D-Glucose 1-phosphate <=> Diphosphate + UDP-glucose (R00289, EC 2.7.7.9). Catalysed by UTP--glucose-1-phosphate uridylyltransferase: Smp_133600.
UDP-glucose => UDP-glucuronate. UDP-glucose + H2O + 2 NAD+ <=> UDP-glucuronate + 2 NADH + 2 H+ (R00286, EC 1.1.1.22). Catalysed by UDPglucose 6-dehydrogenase: Smp_084830.
Pyridoxine phosphate => Pyridoxal phosphate. Pyridoxine phosphate + Oxygen <=> Hydrogen peroxide + Pyridoxal phosphate (R00278, EC 1.4.3.5). Catalysed by pyridoxamine 5'-phosphate oxidase: Smp_051550.1.
(R)-4'-Phosphopantothenoyl-L-cysteine => Pantetheine 4'-phosphate. (R)-4'-Phosphopantothenoyl-L-cysteine <=> Pantetheine 4'-phosphate + CO2 (R03269, EC 4.1.1.36). Catalysed by phosphopantothenoylcysteine decarboxylase: Smp_027210.
Pantetheine 4'-phosphate => Dephospho-CoA. ATP + Pantetheine 4'-phosphate <=> Diphosphate + Dephospho-CoA (R03035, EC 2.7.7.3). Catalysed by phosphopantetheine adenylyltransferase / dephospho-CoA kinase: Smp_149950.
Thiamin monophosphate => Thiamine. Thiamin monophosphate + H2O <=> Thiamine + Orthophosphate (R02135, EC 3.1.3.1). Catalysed by alkaline phosphatase: Smp_145290, Smp_155890.
Thiamine => Thiamin diphosphate. ATP + Thiamine <=> AMP + Thiamin diphosphate (R00619, EC 2.7.6.2). Catalysed by thiamine pyrophosphokinase: Smp_032640.
D-4'-Phosphopantothenate => (R)-4'-Phosphopantothenoyl-L-cysteine. ATP + D-4'-Phosphopantothenate + L-Cysteine <=> AMP + Diphosphate + (R)-4'-Phosphopantothenoyl-L-cysteine (R04230, EC 6.3.2.51). Catalysed by phosphopantothenate---cysteine ligase (ATP): Smp_131090.
Dephospho-CoA => CoA. ATP + Dephospho-CoA <=> ADP + CoA (R00130, EC 2.7.1.24). Catalysed by phosphopantetheine adenylyltransferase / dephospho-CoA kinase: Smp_149950.
3-Aminopropanal => beta-Alanine. 3-Aminopropanal + NAD+ + H2O <=> beta-Alanine + NADH + H+ (R00904, EC 1.2.1.3). Catalysed by aldehyde dehydrogenase (NAD+): Smp_022960, Smp_050390, Smp_172730.
Tetrahydrofolate => 5,10-Methylenetetrahydrofolate. 5,10-Methylenetetrahydrofolate + Glycine + H2O <=> Tetrahydrofolate + L-Serine (R00945, EC 2.1.2.1). Catalysed by glycine hydroxymethyltransferase: Smp_144570, Smp_179710.
7,8-Dihydroneopterin 3'-triphosphate => 7,8-Dihydroneopterin. 7,8-Dihydroneopterin 3'-triphosphate + 3 H2O <=> 7,8-Dihydroneopterin + 3 Orthophosphate (R04620, EC 3.1.3.1). Catalysed by alkaline phosphatase: Smp_145290, Smp_155890.
Heme => Heme O. Heme + H2O + trans,trans-Farnesyl diphosphate <=> Heme O + Diphosphate (R07411, EC 2.5.1.141). Catalysed by heme o synthase: Smp_057930.
Heme O => Heme A. Heme O + H2O + 2 Acceptor <=> Heme A + 2 Reduced acceptor (R07412, EC 1.17.99.9). Catalysed by heme a synthase: Smp_199730.
GTP => 7,8-Dihydroneopterin 3'-triphosphate. GTP + H2O <=> 7,8-Dihydroneopterin 3'-triphosphate + Formate (R00424, EC 3.5.4.16). Catalysed by GTP cyclohydrolase IA: Smp_026920.
7,8-Dihydroneopterin 3'-triphosphate => 6-Pyruvoyltetrahydropterin. 7,8-Dihydroneopterin 3'-triphosphate <=> 6-Pyruvoyltetrahydropterin + Triphosphate (R04286, EC 4.2.3.12). Catalysed by 6-pyruvoyltetrahydropterin/6-carboxytetrahydropterin synthase: Smp_072080.
6-Pyruvoyltetrahydropterin => Tetrahydrobiopterin. Tetrahydrobiopterin + 2 NADP+ <=> 6-Pyruvoyltetrahydropterin + 2 NADPH + 2 H+ (R08208, EC 1.1.1.153). Catalysed by sepiapterin reductase: Smp_212250.
NAD+ => NADP+. ATP + NAD+ <=> ADP + NADP+ (R00104, EC 2.7.1.23). Catalysed by NAD+ kinase: Smp_052800.1, Smp_126160.
Dihydrofolate <=> Folate. Dihydrofolate + NAD+ <=> Folate + NADH + H+ (R02235, EC 1.5.1.3). Catalysed by dihydrofolate reductase: Smp_175230.
Folate => Tetrahydrofolate. Tetrahydrofolate + 2 NAD+ <=> Folate + 2 NADH + 2 H+ (R00937, EC 1.5.1.3). Catalysed by dihydrofolate reductase: Smp_175230.
Tetrahydrofolate <=> THF-L-glutamate. ATP + Tetrahydrofolate + L-Glutamate <=> ADP + Orthophosphate + THF-L-glutamate (R00942, EC 6.3.2.17). Catalysed by folylpolyglutamate synthase: Smp_162030.
Folate => Tetrahydrofolate. Tetrahydrofolate + 2 NADP+ <=> Folate + 2 NADPH + 2 H+ (R00940, EC 1.5.1.3). Catalysed by dihydrofolate reductase: Smp_175230.
Dihydrofolate <=> Folate. Dihydrofolate + NADP+ <=> Folate + NADPH + H+ (R02236, EC 1.5.1.3). Catalysed by dihydrofolate reductase: Smp_175230.
Enzyme N6-(dihydrolipoyl)lysine <=> Enzyme N6-(lipoyl)lysine. Enzyme N6-(dihydrolipoyl)lysine + NAD+ <=> Enzyme N6-(lipoyl)lysine + NADH + H+ (R07618, EC 1.8.1.4). Catalysed by dihydrolipoyl dehydrogenase: Smp_046740.
Pyridoxal <=> Pyridoxal phosphate. ATP + Pyridoxal <=> ADP + Pyridoxal phosphate (R00174, EC 2.7.1.35). Catalysed by pyridoxine kinase: Smp_164250.1.
L-Methionine => S-Adenosyl-L-methionine. Orthophosphate + Diphosphate + S-Adenosyl-L-methionine <=> ATP + L-Methionine + H2O (R00177, EC 2.5.1.6). Catalysed by S-adenosylmethionine synthetase: Smp_002080.
Nicotinate => Nicotinate D-ribonucleotide. Nicotinate D-ribonucleotide + Diphosphate + ADP + Orthophosphate <=> Nicotinate + 5-Phospho-alpha-D-ribose 1-diphosphate + ATP + H2O + H+ (R01724, EC 6.3.4.21). Catalysed by nicotinate phosphoribosyltransferase: Smp_035460.
Pyridoxine <=> Pyridoxine phosphate. ATP + Pyridoxine <=> ADP + Pyridoxine phosphate (R01909, EC 2.7.1.35). Catalysed by pyridoxine kinase: Smp_164250.1.
Retinol <=> Retinal. Retinol + NAD+ <=> Retinal + NADH + H+ (R02124, EC 1.1.1.105). Catalysed by all-trans-retinol dehydrogenase (NAD+): Smp_000190.
L-Cysteine => [Enzyme]-S-sulfanylcysteine. [Enzyme]-cysteine + L-Cysteine <=> [Enzyme]-S-sulfanylcysteine + L-Alanine (R07460, EC 2.8.1.7). Catalysed by cysteine desulfurase: Smp_075470.
Retinol <=> Retinal. Retinol + NADP+ <=> Retinal + NADPH + H+ (R08379, EC 1.1.1.300). Catalysed by retinol dehydrogenase 12: Smp_032370, Smp_076580, Smp_078600, Smp_120070, Smp_139680, Smp_139700, Smp_179850, Smp_203950.
7,8-Dihydrobiopterin => Tetrahydrobiopterin. Tetrahydrobiopterin + NADP+ <=> 7,8-Dihydrobiopterin + NADPH + H+ (R11765, EC 1.5.1.3). Catalysed by dihydrofolate reductase: Smp_175230.
THF-polyglutamate <=> THF-polyglutamate. ATP + THF-polyglutamate(n) + L-Glutamate <=> ADP + Orthophosphate + THF-polyglutamate(n+1) (R04241, EC 6.3.2.17). Catalysed by folylpolyglutamate synthase: Smp_162030.

The pathway described above: Biosynthesis of cofactors - Schistosoma mansoni
KEGG pathway smm01240
Class: Pathway map

[Modules complete in this genome]
Adenine ribonucleotide biosynthesis, IMP => ADP,ATP (M00049)
Pyrimidine ribonucleotide biosynthesis, UMP => UDP/UTP,CDP/CTP (M00052)
Heme biosynthesis, animals and fungi, glycine => heme (M00868)
Tetrahydrobiopterin biosynthesis, GTP => BH4 (M00842)
Lipoic acid biosynthesis, eukaryotes, octanoyl-ACP => dihydrolipoyl-H (M00882)
Lipoic acid biosynthesis, animals and bacteria, octanoyl-ACP => dihydrolipoyl-H => dihydrolipoyl-E2 (M00883)
